Organism: Bos taurus
Category: Metabolite Pathway / Metabolic
Propagated by homology from SMP0016597

## Summary
A triglyceride (TG, triacylglycerol, TAG, or triacylglyceride) is an ester derived from glycerol and three fatty acids. Triglycerides are the main constituents of body fat in humans and other animals, as well as vegetable fat. They are also present in the blood to enable the bidirectional transference of adipose fat and blood glucose from the liver, and are a major component of human skin oils. (Wikipedia) De novo biosynthesis of triglycerides is also known as the phosphatidic acid pathway, and it is mainly associated with the liver and adipose tissue. All membrane-localized enzymes are coloured dark green in the image. First, dihydroxyacetone phosphate (or glycerone phosphate) from glycolysis is used by the cytosolic enzyme glycerol-3-phosphate dehydrogenase [NAD(+)] to synthesize sn-glycerol 3-phosphate. Second, the mitochondrial outer membrane enzyme glycerol-3-phosphate acyltransferase esterifies an acyl-group to the sn-1 position of sn-glycerol 3-phosphate to form 1-acyl-sn-glycerol 3-phosphate (lysophosphatidic acid or LPA). The next three steps are localized to the endoplasmic reticulum membrane. The enzyme 1-acyl-sn-glycerol-3-phosphate acyltransferase converts LPA into phosphatidic acid (1,2-diacyl-sn-glycerol 3-phosphate) by esterifying an acyl-group to the sn-2 position of the glycerol backbone. Next, magnesium-dependent phosphatidate phosphatase catalyzes the conversion of phosphatidic acid into diacylglycerol. Last, the enzyme diacylglycerol O-acyltransferase synthesizes triacylglycerol from diacylglycerol and a fatty acyl-CoA.

## Reactions among these elements
1. Dihydroxyacetone phosphate + NADH => Glycerol 3-phosphate + NAD; enzyme: Glycerol-3-phosphate dehydrogenase [NAD(+)], cytoplasmic (GPD1)
2. Tetradecanoyl-CoA  + Glycerol 3-phosphate => Coenzyme A + LysoPA(14:0/0:0); enzyme: Glycerol-3-phosphate acyltransferase (GNPAT), glycerol-3-phosphate acyltransferase
3. LysoPA(14:0/0:0) + Nervonoyl-CoA => Coenzyme A + PA(14:0/24:1(15Z)); enzyme: 1-Acyl-sn-glycerol-3-phosphate acyltransferase (AGPAT1)
4. PA(14:0/24:1(15Z)) + Water => DG(14:0/24:1(15Z)/0:0) + Phosphate; enzyme: Phosphatidate phosphatase
5. DG(14:0/24:1(15Z)/0:0) + Clupanodonoyl-CoA => TG(14:0/24:1(15Z)/22:5(7Z,10Z,13Z,16Z,19Z)) + Coenzyme A; enzyme: Diacylglycerol O-acyltransferase

## Proteins
Glycerol-3-phosphate dehydrogenase [NAD(+)], cytoplasmic (GPD1, Q5EA88)

## Metabolites
Clupanodonoyl-CoA; Coenzyme A; DG(14:0/24:1(15Z)/0:0); Dihydroxyacetone phosphate; Glycerol 3-phosphate; Hydrogen Ion; LysoPA(14:0/0:0); NAD; NADH; Nervonoyl-CoA; PA(14:0/24:1(15Z)); Phosphate; Tetradecanoyl-CoA ; TG(14:0/24:1(15Z)/22:5(7Z,10Z,13Z,16Z,19Z)); Water

## References
PMID 16305752, PMID 16276094, PMID 11860120, PMID 19393038, PMID 11827942, PMID 12077321

Pathway: De Novo Triacylglycerol Biosynthesis TG(14:0/24:1(15Z)/22:5(7Z,10Z,13Z,16Z,19Z)) (SMP0151220)